blankName (saracardoso/Metabolic_Models): Vitamin D metabolism
Organism: Homo sapiens
28 reactions and 10 genes.

reaction | equation | compartment | EC | gene rule | PMID
MAR02117 | H+ + NADPH + O2 + vitamin D3 → calcidiol + H2O + NADP+ | mitochondria | 1.14.13.- | CYP2E1 or CYP27A1 | 7937829 Closed in the default model.
MAR02138 | calcidiol + H+ + NADPH + O2 → (24R)-24,25-dihydroxycalciol + H2O + NADP+ | mitochondria | 1.14.13.126 | CYP24A1 | 12466393, 12485911
MAR02140 | (24R)-24,25-dihydroxycalciol + H+ + NADH + O2 → calcitetrol + H2O + NAD+ | mitochondria | 1.14.13.126 | CYP24A1 | - Closed in the default model.
MAR02143 | calcitetrol + H+ + NADPH + O2 → 24-oxo-1alpha,25-dihydroxyvitamin D3 + 2 H2O + NADP+ | mitochondria | 1.14.13.- | COQ6 or CYP2E1 or CYP4V2 | -
MAR02145 | 24-oxo-1alpha,25-dihydroxyvitamin D3 + H+ + NADPH + O2 → 24-oxo-1alpha,23,25-trihydroxyvitamin D3 + H2O + NADP+ | mitochondria | 1.14.13.- | COQ6 or CYP2E1 or CYP4V2 | 11012668
MAR08006 | (24R)-24,25-dihydroxycalciol + H+ + NADPH + O2 → calcitetrol + H2O + NADP+ | mitochondria | - | - | - Closed in the default model.
MAR02767: RE1309M | (24R)-24,25-dihydroxycalciol + H+ + NADH + O2 → 23S,25,26-trihydroxyvitamin D3 + H2O + NAD+ | mitochondria | 3.4.24.16 | CYP24A1 | 11012668
MAR02134 | 23S,25,26-trihydroxyvitamin D3 + O2 → 25-hydroxyvitamin D3-26,23-lactol + H2O2 | mitochondria | 1.14.13.- | COQ6 or CYP2E1 or CYP4V2 | 11012668
MAR02136 | 25-hydroxyvitamin D3-26,23-lactol + O2 → 25-hydroxyvitamin D3-26,23-lactone + H2O2 | mitochondria | 1.14.13.- | COQ6 or CYP2E1 or CYP4V2 | 11012668
MAR08008 | calcidiol + H+ + NADPH + O2 → calcitriol + H2O + NADP+ | mitochondria | - | LRP2 and CUBN and CYP27B1 and GC | - Closed in the default model.
MAR02130 | 23s,25-dihydroxyvitamin D3 + H2O + NADP+ → calcidiol + H+ + NADPH + O2 | mitochondria | 1.14.13.- | COQ6 or CYP2E1 or CYP4V2 | 11012668 Closed in the default model.
MAR02132 | 23s,25-dihydroxyvitamin D3 + H+ + NADH + O2 → 23S,25,26-trihydroxyvitamin D3 + H2O + NAD+ | mitochondria | 1.14.13.- | COQ6 or CYP2E1 or CYP4V2 | 11012668 Closed in the default model.
MAR07996 | H+ + NADPH + O2 + vitamin D2 → 25-hydroxyvitamin D2 + H2O + NADP+ | mitochondria | 1.14.13.15 | CYP27A1 | -
MAR07999 | 25-hydroxyvitamin D2 + H+ + NADPH + O2 → 24R,25-dihyoxyvitamin D2 + H2O + NADP+ | mitochondria | 1.14.13.126 | CYP24A1 | -
MAR08004 | 25-hydroxyvitamin D2 + H+ + NADPH + O2 → 1-alpha,25-dihydroxyvitamin D2 + H2O + NADP+ | mitochondria | - | LRP2 and CUBN and CYP27B1 and GC | - Closed in the default model.
MAR08011 | previtamin D3 → provitamin D3 | cytosol | - | - | - Closed in the default model.
MAR02114 | provitamin D3 → vitamin D3 | cytosol | - | - | -
MAR02115 | H+ + NADPH + O2 + vitamin D3 → calcidiol + H2O + NADP+ | cytosol | 1.14.13.159 | CYP2R1 | 15465040, 7937829 Closed in the default model.
MAR02118 | calcidiol + H+ + NADPH + O2 → calcitriol + H2O + NADP+ | cytosol | 1.14.13.13 | LRP2 and CUBN and CYP27B1 and GC | 11856765, 12855575 Closed in the default model.
MAR02129 | calcidiol + H+ + NADPH + O2 → 23s,25-dihydroxyvitamin D3 + H2O + NADP+ | cytosol | 1.14.13.- | COQ6 or CYP2E1 or CYP4V2 | 11012668
MAR02131 | 23s,25-dihydroxyvitamin D3 + H+ + NADH + O2 → 23S,25,26-trihydroxyvitamin D3 + H2O + NAD+ | cytosol | 1.14.13.- | COQ6 or CYP2E1 or CYP4V2 | 11012668
MAR02133 | 23S,25,26-trihydroxyvitamin D3 + O2 → 25-hydroxyvitamin D3-26,23-lactol + H2O2 | cytosol | 1.14.13.- | COQ6 or CYP2E1 or CYP4V2 | 11012668
MAR02135 | 25-hydroxyvitamin D3-26,23-lactol + O2 → 25-hydroxyvitamin D3-26,23-lactone + H2O2 | cytosol | 1.14.13.- | COQ6 or CYP2E1 or CYP4V2 | 11012668
MAR02137 | calcidiol + H+ + NADPH + O2 → (24R)-24,25-dihydroxycalciol + H2O + NADP+ | cytosol | 1.14.13.126 | CYP24A1 | 12466393, 12485911
MAR02139 | (24R)-24,25-dihydroxycalciol + H+ + NADH + O2 → calcitetrol + H2O + NAD+ | cytosol | 1.14.13.126 | CYP24A1 | -
MAR02142 | calcitetrol + H+ + NADPH + O2 → 24-oxo-1alpha,25-dihydroxyvitamin D3 + 2 H2O + NADP+ | cytosol | 1.14.13.- | COQ6 or CYP2E1 or CYP4V2 | -
MAR02144 | 24-oxo-1alpha,25-dihydroxyvitamin D3 + H+ + NADPH + O2 → 24-oxo-1alpha,23,25-trihydroxyvitamin D3 + H2O + NADP+ | cytosol | 1.14.13.- | COQ6 or CYP2E1 or CYP4V2 | 11012668
MAR08014 | previtamin D3 → vitamin D3 | cytosol | - | - | - Closed in the default model.